One subsystem of BOFsensitivity_PA (jdtibochab/sensitivityAnalysis), a genome-scale metabolic model of an organism or community that the file does not name: 16 reactions and 9 genes.

1. Folate reductase, EC 1.5.1.3
   Folate + H+ + Nicotinamide adenine dinucleotide phosphate - reduced -> 7,8-Dihydrofolate + Nicotinamide adenine dinucleotide phosphate  (cytosol)
   Genes: maker_Scaffold_2594-augustus-gene-0.16
   KEGG R02236

2. Dihydrofolate reductase (NAD+), EC 1.5.1.3
   7,8-Dihydrofolate + H+ + Nicotinamide adenine dinucleotide - reduced -> Nicotinamide adenine dinucleotide + 5,6,7,8-Tetrahydrofolate  (cytosol)
   Genes: maker_Scaffold_2594-augustus-gene-0.16
   KEGG R00936

3. Dihydrofolate reductase (NADP+), EC 1.5.1.3
   7,8-Dihydrofolate + H+ + Nicotinamide adenine dinucleotide phosphate - reduced -> Nicotinamide adenine dinucleotide phosphate + 5,6,7,8-Tetrahydrofolate  (cytosol)
   Genes: maker_Scaffold_2594-augustus-gene-0.16
   KEGG R00939

4. 5,10-Methylenetetrahydrofolate:dUMP C-methyltransferase, EC 2.1.1.45
   dUMP + 5,10-Methylenetetrahydrofolate <-> 7,8-Dihydrofolate + dTMP  (cytosol)
   Genes: maker_Scaffold_2594-augustus-gene-0.16
   KEGG R02101

5. 5-Formiminotetrahydrofolate ammonia-lyase (cyclizing), EC 4.3.1.4
   5,10-Methenyltetrahydrofolate + Ammonium -> 5-Formiminotetrahydrofolate + 3 H+  (cytosol)
   Genes: snap_masked_Scaffold_352-abinit-gene-0.78
   KEGG R02302

6. 5-Formyltetrahydrofolate cyclo-ligase (ADP-forming), EC 6.3.3.2
   5-Formyltetrahydrofolate + ATP + H+ -> ADP + 5,10-Methenyltetrahydrofolate + Phosphate  (mitochondrion)
   Genes: maker_Scaffold_1512-augustus-gene-0.95
   KEGG R02301

7. 10-formyltetrahydrofolate:NADP+ oxidoreductase, EC 1.5.1.6
   10-Formyltetrahydrofolate + H2O + Nicotinamide adenine dinucleotide phosphate -> CO2 + H+ + Nicotinamide adenine dinucleotide phosphate - reduced + 5,6,7,8-Tetrahydrofolate  (cytosol)
   Genes: (genemark_Scaffold_1312-abinit-gene-0.9) or (maker_Scaffold_609-augustus-gene-0.65)
   KEGG R00941

8. 5,10-Methenyltetrahydrofolate aminomethyltransferase, EC 2.1.2.10
   5-Formyltetrahydrofolate + 2 H+ -> H2O + 5,10-Methenyltetrahydrofolate  (mitochondrion)
   Genes: maker_Scaffold_801-augustus-gene-0.50
   KEGG R02300

9. N2-Formyl-N1-(5-phospho-D-ribosyl)glycinamide formyltransferase, chloroplast, EC 2.1.2.2, 6.3.3.1, 6.3.4.13
   N2-Formyl-N1-(5-phospho-D-ribosyl)glycinamide + 3 H+ + 5,6,7,8-Tetrahydrofolate -> N1-(5-Phospho-D-ribosyl)glycinamide + H2O + 5,10-Methenyltetrahydrofolate  (chloroplast)
   Genes: maker_Scaffold_266-augustus-gene-0.188
   KEGG R04326

10. 10-Formyltetrahydrofolate:5'-phosphoribosylglycinamide formyltransferase, chloroplast, EC 2.1.2.2, 6.3.3.1, 6.3.4.13
   10-Formyltetrahydrofolate + N1-(5-Phospho-D-ribosyl)glycinamide <-> N2-Formyl-N1-(5-phospho-D-ribosyl)glycinamide + H+ + 5,6,7,8-Tetrahydrofolate  (chloroplast)
   Genes: maker_Scaffold_266-augustus-gene-0.188
   KEGG R04325

11. N2-Formyl-N1-(5-phospho-D-ribosyl)glycinamide formyltransferase, mitochondria, EC 2.1.2.2, 6.3.3.1, 6.3.4.13
   N2-Formyl-N1-(5-phospho-D-ribosyl)glycinamide + 3 H+ + 5,6,7,8-Tetrahydrofolate -> N1-(5-Phospho-D-ribosyl)glycinamide + H2O + 5,10-Methenyltetrahydrofolate  (mitochondrion)
   Genes: maker_Scaffold_266-augustus-gene-0.188
   KEGG R04326

12. 10-Formyltetrahydrofolate:5'-phosphoribosylglycinamide formyltransferase, mitochondria, EC 2.1.2.2, 6.3.3.1, 6.3.4.13
   10-Formyltetrahydrofolate + N1-(5-Phospho-D-ribosyl)glycinamide <-> N2-Formyl-N1-(5-phospho-D-ribosyl)glycinamide + H+ + 5,6,7,8-Tetrahydrofolate  (mitochondrion)
   Genes: maker_Scaffold_266-augustus-gene-0.188
   KEGG R04325

13. 5-Methyltetrahydrofolate:L-homocysteine S-methyltransferase, EC 2.1.1.13
   5-Methyltetrahydrofolate + L-Homocysteine <-> L-Methionine + 5,6,7,8-Tetrahydrofolate  (mitochondrion)
   Genes: maker_Scaffold_1215-snap-gene-0.6
   KEGG R00946

14. 5,10-Methenyltetrahydrofolate aminomethyltransferase (ammonia-forming), EC 2.1.2.10
   S-Aminomethyldihydrolipoylprotein + H+ + 5,6,7,8-Tetrahydrofolate <-> Dihydrolipolprotein + 5,10-Methylenetetrahydrofolate + Ammonium  (mitochondrion)
   Genes: maker_Scaffold_801-augustus-gene-0.50
   KEGG R04125

15. 5-methyltetrahydrofolate:NAD+ oxidoreductase, EC 1.5.1.20
   H+ + 5,10-Methylenetetrahydrofolate + Nicotinamide adenine dinucleotide - reduced -> 5-Methyltetrahydrofolate + Nicotinamide adenine dinucleotide  (mitochondrion)
   Genes: maker_Scaffold_127-snap-gene-0.88
   KEGG R07168

16. 5-methyltetrahydrofolate:NADP+ oxidoreductase, EC 1.5.1.20
   H+ + 5,10-Methylenetetrahydrofolate + Nicotinamide adenine dinucleotide phosphate - reduced -> 5-Methyltetrahydrofolate + Nicotinamide adenine dinucleotide phosphate  (mitochondrion)
   Genes: maker_Scaffold_127-snap-gene-0.88
   KEGG R01224

Genes: maker_Scaffold_2594-augustus-gene-0.16, maker_Scaffold_266-augustus-gene-0.188, snap_masked_Scaffold_352-abinit-gene-0.78, maker_Scaffold_1512-augustus-gene-0.95, genemark_Scaffold_1312-abinit-gene-0.9, maker_Scaffold_609-augustus-gene-0.65, maker_Scaffold_1215-snap-gene-0.6, maker_Scaffold_801-augustus-gene-0.50, maker_Scaffold_127-snap-gene-0.88

Subsystem: One carbon pool by folate